Path2Models BMID000000141304: Chloroalkane and chloroalkene degradation
Organism: Escherichia coli (strain K12 / DH10B)
4 reactions and 6 genes.
The model assigns no subsystems; reactions are grouped by the KEGG pathway of their KEGG reaction, so a group may be only a fragment of its pathway. Arrows are two-way because the pipeline did not curate directions.

1. trans-3-Chloro-2-propene-1-ol:NAD+ oxidoreductase (MNXR15972_i), EC 1.1.1.1
   H(+) + NADH(2-) + trans-3-Chloroallyl aldehyde <=> 3-chloroprop-2-en-1-ol + NAD(+)  (intracellular)
   Genes: ECDH10B_0311 or ECDH10B_1302 or ECDH10B_1609 or ECDH10B_3770
   KEGG R05233

2. cis-3-chloro-2-propene-1-ol:NAD+ oxidoreductase (MNXR15973_i), EC 1.1.1.1
   H(+) + NADH(2-) + cis-3-Chloroallyl aldehyde <=> cis-3-chloroprop-2-en-1-ol + NAD(+)  (intracellular)
   Genes: ECDH10B_0311 or ECDH10B_1302 or ECDH10B_1609 or ECDH10B_3770
   KEGG R05234

3. toluene dioxygenase (MNXR61047_i), EC 1.14.12.11
   4 H(+) + 3 Cl(-) + glyoxylate + NAD(+) <=> H(+) + NADH(2-) + trichloroethene + H2O + dioxygen  (intracellular)
   Genes: ECDH10B_2707 or ECDH10B_2709
   KEGG R09151

4. toluene dioxygenase (MNXR61048_i), EC 1.14.12.11
   5 H(+) + 2 formate + 3 Cl(-) + NAD(+) <=> H(+) + NADH(2-) + trichloroethene + 2 H2O + dioxygen  (intracellular)
   Genes: ECDH10B_2707 or ECDH10B_2709
   KEGG R09152

Genes: ECDH10B_0311, ECDH10B_1302, ECDH10B_1609, ECDH10B_3770, ECDH10B_2707, ECDH10B_2709